One subsystem of Path2Models BMID000000140499, a genome-scale metabolic model of Bacillus cereus (strain AH820): 7 reactions and 7 genes.
The model assigns no subsystems; reactions are grouped by the KEGG pathway of their KEGG reaction, so a group may be only a fragment of its pathway. Arrows are two-way because the pipeline did not curate directions.

reaction | equation | compartment | EC | gene rule | PMID
2,5-dioxopentanoate:NADP+ 5-oxidoreductase | H2O + NADP(+) + 2,5-dioxopentanoate ⇌ 2 H(+) + 2-oxoglutarate + NADPH | intracellular | 1.2.1.-, 1.2.1.26, 1.2.1.3 | BCAH820_1374 or BCAH820_2837 or BCAH820_3562 | -
5-Dehydro-4-deoxy-D-glucarate tartronate-semialdehyde-lyase | pyruvate + 2-hydroxy-3-oxopropanoate ⇌ 5-dehydro-4-deoxy-D-glucarate(2-) | intracellular | 4.1.2.20 | - | -
D-Glucarate hydro-lyase | H2O + 5-dehydro-4-deoxy-D-glucarate(2-) ⇌ D-glucarate | intracellular | 4.2.1.40 | - | -
D-Glucuronolactone:NAD+ oxidoreductase | 3 H(+) + NADH(2-) + D-glucarate ⇌ D-glucurono-6,3-lactone + 2 H2O + NAD(+) | intracellular | 1.2.1.3 | BCAH820_1374 or BCAH820_2837 or BCAH820_3562 | -
UDP-glucose:NAD+ 6-oxidoreductase | H2O + UDP-D-glucose(2-) + 2 NAD(+) ⇌ 3 H(+) + 2 NADH(2-) + UDP-alpha-D-glucuronate(3-) | intracellular | 1.1.1.22 | BCAH820_5290 or MetaCyc_GHSL_5377_MONOMER or MetaCyc_GHSL_5305_MONOMER | -
L-galactose:NAD+ 1-oxidoreductase | H(+) + NADH(2-) + L-galactono-1,4-lactone ⇌ L-galactopyranose + NAD(+) | intracellular | 1.1.1.122, 1.1.1.316 | BCAH820_3429 | -
galactarate hydro-lyase (5-dehydro-4-deoxy-D-glucarate-forming) | H2O + 5-dehydro-4-deoxy-D-glucarate(2-) ⇌ D-galactarate | intracellular | 4.2.1.42 | - | -

Subsystem: Ascorbate and aldarate metabolism